A KEGG organism pathway
Organism: Mesorhizobium sp. ANAO-SY3R2 (Prokaryotes > Bacteria > Alphaproteobacteria > Mesorhizobium)
Derived from the reference map by orthology, which does not show that the pathway is active here.

Reaction sequence 1
Step 1: D-Glucose 1-phosphate => dTDP-glucose. dTTP + D-Glucose 1-phosphate <=> Diphosphate + dTDP-glucose (R02328, EC 2.7.7.24). Catalysed by glucose-1-phosphate thymidylyltransferase: rfbA (ABSY17_01660), rfbA (ABSY17_25430).
Step 2: dTDP-glucose => dTDP-4-oxo-6-deoxy-D-glucose. dTDP-glucose <=> dTDP-4-oxo-6-deoxy-D-glucose + H2O (R06513, EC 4.2.1.46). Catalysed by dTDP-glucose 4,6-dehydratase: rfbB (ABSY17_01670), rfbB (ABSY17_25440).
Step 3: dTDP-4-oxo-6-deoxy-D-glucose <=> dTDP-4-dehydro-beta-L-rhamnose (R06514, EC 5.1.3.13). Catalysed by dTDP-4-dehydrorhamnose 3,5-epimerase: rfbC (ABSY17_01665), rfbC (ABSY17_25435).
Step 4: dTDP-4-dehydro-beta-L-rhamnose => dTDP-L-rhamnose. dTDP-L-rhamnose + NADP+ <=> dTDP-4-dehydro-beta-L-rhamnose + NADPH + H+ (R02777, EC 1.1.1.133). Catalysed by dTDP-4-dehydrorhamnose reductase: rfbD (ABSY17_01675), rfbD (ABSY17_25445).

Reaction sequence 2 (genes listed for only part of it)
Step 1: D-Ribulose 5-phosphate <=> D-Arabinose 5-phosphate. D-Arabinose 5-phosphate <=> D-Ribulose 5-phosphate (R01530, EC 5.3.1.13). Catalysed by arabinose-5-phosphate isomerase: ABSY17_07785.
Step 2: D-Arabinose 5-phosphate => 3-Deoxy-D-manno-octulosonate 8-phosphate. 3-Deoxy-D-manno-octulosonate 8-phosphate + Orthophosphate <=> Phosphoenolpyruvate + D-Arabinose 5-phosphate + H2O (R03254, EC 2.5.1.55). Catalysed by 2-dehydro-3-deoxyphosphooctonate aldolase (KDO 8-P synthase): kdsA (ABSY17_12650).
Step 3: 3-Deoxy-D-manno-octulosonate 8-phosphate => 3-Deoxy-D-manno-octulosonate. Reaction R03350. No gene is listed for this step.
Step 4: 3-Deoxy-D-manno-octulosonate => CMP-3-deoxy-D-manno-octulosonate. CTP + 3-Deoxy-D-manno-octulosonate <=> Diphosphate + CMP-3-deoxy-D-manno-octulosonate (R03351, EC 2.7.7.38). Catalysed by 3-deoxy-manno-octulosonate cytidylyltransferase (CMP-KDO synthetase): ABSY17_20960.

Further reactions
UDP-glucose => UDP-glucuronate. UDP-glucose + H2O + 2 NAD+ <=> UDP-glucuronate + 2 NADH + 2 H+ (R00286, EC 1.1.1.22). Catalysed by UDPglucose 6-dehydrogenase: ABSY17_24075.
N-Acetyl-D-mannosamine => N-Acetyl-D-mannosamine 6-phosphate. ATP + N-Acetyl-D-mannosamine <=> ADP + N-Acetyl-D-mannosamine 6-phosphate (R02705, EC 2.7.1.60). Catalysed by N-acylmannosamine kinase: ABSY17_15695.
CDP-4-dehydro-6-deoxy-D-glucose => CDP-4-dehydro-3,6-dideoxy-D-glucose. CDP-4-dehydro-3,6-dideoxy-D-glucose + NAD+ + H2O <=> CDP-4-dehydro-6-deoxy-D-glucose + NADH + H+ (R03391, EC 1.17.1.1). Catalysed by CDP-4-dehydro-6-deoxyglucose reductase, E3: ABSY17_22200.
CDP-4-dehydro-6-deoxy-D-glucose => CDP-4-dehydro-3,6-dideoxy-D-glucose. CDP-4-dehydro-3,6-dideoxy-D-glucose + NADP+ + H2O <=> CDP-4-dehydro-6-deoxy-D-glucose + NADPH + H+ (R03392, EC 1.17.1.1). Catalysed by CDP-4-dehydro-6-deoxyglucose reductase, E3: ABSY17_22200.
UDP-2-acetamido-2-deoxy-alpha-D-ribo-hex-3-uluronate => UDP-2-acetamido-3-amino-2,3-dideoxy-alpha-D-glucuronate. UDP-2-acetamido-2-deoxy-alpha-D-ribo-hex-3-uluronate + L-Glutamate <=> UDP-2-acetamido-3-amino-2,3-dideoxy-alpha-D-glucuronate + 2-Oxoglutarate (R10141, EC 2.6.1.98). Catalysed by UDP-2-acetamido-2-deoxy-ribo-hexuluronate aminotransferase: ABSY17_18480.
D-Glucose 1-phosphate <=> UDP-glucose. UTP + D-Glucose 1-phosphate <=> Diphosphate + UDP-glucose (R00289, EC 2.7.7.9). Catalysed by UTP--glucose-1-phosphate uridylyltransferase: ABSY17_01545, ABSY17_03205, galU (ABSY17_07770), ABSY17_24080.
N-Acetyl-alpha-D-glucosamine 1-phosphate => UDP-N-acetyl-alpha-D-glucosamine. UTP + N-Acetyl-alpha-D-glucosamine 1-phosphate <=> Diphosphate + UDP-N-acetyl-alpha-D-glucosamine (R00416, EC 2.7.7.23). Catalysed by bifunctional UDP-N-acetylglucosamine pyrophosphorylase / glucosamine-1-phosphate N-acetyltransferase: glmU (ABSY17_13145).

The pathway described above: O-Antigen nucleotide sugar biosynthesis - Mesorhizobium sp. ANAO-SY3R2
KEGG pathway mess00541
Class: Metabolism > Glycan biosynthesis and metabolism

Modules complete in this genome
dTDP-L-Rha biosynthesis, Glc-1P => dTDP-L-Rha (M00793)
